EMBL GEMs Agrobacterium fabrum str C58: Folate Metabolism
Organism: Agrobacterium fabrum str C58
11 reactions and 10 genes.
The model file names no subsystems; reactions are grouped by the subsystem or pathway that their identifiers have in BiGG, VMH, KEGG or MetaCyc, so a group may be only a fragment of its pathway.

1. Glycolaldehyde dehydrogenase, EC 1.2.1.21
   Glycolaldehyde + H2O + NAD+ => Glycolate + 2 H+ + NADH  (cytosol)
   Genes: NP_355101.1 or NP_355815.2 or NP_396158.2

2. Methylenetetrahydrofolate dehydrogenase (NADP), EC 1.5.1.5
   5,10-Methylenetetrahydrofolate + NADP+ <=> 5,10-Methenyltetrahydrofolate + NADPH  (cytosol)
   Genes: NP_353615.2

3. Methenyltetrahydrofolate cyclohydrolase, EC 3.5.4.9
   H2O + 5,10-Methenyltetrahydrofolate <=> 10-Formyltetrahydrofolate + H+  (cytosol)
   Genes: NP_353615.2

4. Formyltetrahydrofolate deformylase, EC 3.5.1.10
   10-Formyltetrahydrofolate + H2O => Formate + H+ + 5,6,7,8-Tetrahydrofolate  (cytosol)
   Genes: NP_355416.1 or NP_356339.2

5. Tetrahydrofolate aminomethyltransferase, EC 2.1.2.10
   H2O + 5,10-Methenyltetrahydrofolate => 5-Formyltetrahydrofolate + H+  (cytosol)
   Genes: NP_354184.2

6. Aminomethyltransferase, EC 2.1.2.10
   5-Formyltetrahydrofolate + H+ => H2O + 5,10-Methenyltetrahydrofolate  (cytosol)
   Genes: NP_356889.1

7. 5 formethyltetrahydrofolate cyclo ligase, EC 6.3.3.2
   5-Formyltetrahydrofolate + ATP => ADP + 5,10-Methenyltetrahydrofolate + Phosphate  (cytosol)
   Genes: NP_356889.1

8. 5,10-methylenetetrahydrofolate reductase (NADH), EC 1.5.1.20
   2 H+ + 5,10-Methylenetetrahydrofolate + NADH => 5-Methyltetrahydrofolate + NAD+  (cytosol)
   Genes: NP_355085.2

9. 5,10-methylenetetrahydrofolate reductase (NADH), EC 1.5.1.20
   H+ + 5,10-Methylenetetrahydrofolate + NADH => 5-Methyltetrahydrofolate + NAD+  (cytosol)
   Genes: NP_355085.2

10. Dihydrofolate reductase
   7,8-Dihydrofolate + NADP+ <=> NADPH + Folate  (cytosol)

11. Folate reductase, EC 1.5.1.3
   NADPH + Folate => 7,8-Dihydrofolate + NADP+  (cytosol)
   Genes: NP_355014.1